One subsystem of AGORA2 Salmonella enterica subsp enterica serovar Agona str 31 H 09, a genome-scale metabolic model of Salmonella enterica subsp enterica serovar Agona str 31 H 09, version 2.01: 35 reactions and 39 genes.

1. acyl-CoA dehydrogenase (Isobutiryl-CoA), EC 1.3.8.1
   2 isobutyryl-CoA(4-) + O2 -> 2 2-Methylprop-2-enoyl-CoA + 2 Water  (cytosol)
   Genes: SA31_RS25870
   MetaNetX MNXR428

2. (2S)-alpha-Leucine 2,3-aminomutase
   L-leucine <-> (3R)-beta-Leucine  (cytosol)
   Genes: SA31_RS07795

3. dihydroxy-acid dehydratase (2,3-dihydroxy-3-methylbutanoate), EC 4.2.1.9
   (R)-2,3-Dihydroxy-3-methylbutanoate -> 3-methyl-2-oxobutanoate + Water  (cytosol)
   Genes: 1265682.3.4223.peg
   MetaNetX MNXR68691

4. 3-methyl-2-oxobutanoate synthase, EC 2.3.3.13, 4.1.3.12
   3-Carboxy-3-hydroxy-4-methylpentanoate + Coenzyme A + proton <-> 3-methyl-2-oxobutanoate + Acetyl-CoA + Water  (cytosol)
   Genes: 1265682.3.1099.peg
   MetaNetX MNXR3135

5. Valine Transaminase, EC 2.6.1.42, 2.6.1.6
   2-Oxoglutarate + L-valine <-> 3-methyl-2-oxobutanoate + L-glutamate  (cytosol)
   Genes: 1265682.3.4224_18.peg
   KEGG R01214; MetaNetX MNXR96230

6. Valine-pyruvate aminotransferase, reversible, EC 2.6.1.66
   Pyruvate + L-valine <-> 3-methyl-2-oxobutanoate + L-alanine  (cytosol)
   Genes: 1265682.3.1634.peg
   MetaNetX MNXR5342

7. Isoleucine Transaminase, EC 2.6.1.42
   2-Oxoglutarate + L-isoleucine <-> 3-methyl-2-oxopentanoate + L-glutamate  (cytosol)
   Genes: 1265682.3.4224_18.peg
   Rhea 24804; KEGG R02199; MetaNetX MNXR96228

8. 2-oxoisovalerate dehydrogenase (acylating; 3-methyl-2-oxopentanoate), EC 1.2.1.25
   3-methyl-2-oxopentanoate + Coenzyme A + Nicotinamide adenine dinucleotide -> 2-methylbutanoyl-CoA(4-) + Carbon dioxide + Nicotinamide adenine dinucleotide - reduced  (cytosol)
   MetaNetX MNXR79602

9. (S)-2-methylbutanoyl-CoA:oxygen 2,3-oxidoreductase, EC 1.3.8.1
   2 2-methylbutanoyl-CoA(4-) + O2 -> 2 2-methylcrotonoyl-CoA(4-) + 2 Water  (cytosol)
   Genes: SA31_RS25870
   MetaNetX MNXR79601

10. Leucine Transaminase, EC 2.6.1.42, 2.6.1.6, 2.6.1.67
   2-Oxoglutarate + L-leucine <-> 4-methyl-2-oxopentanoate + L-glutamate  (cytosol)
   Genes: 1265682.3.4224_18.peg
   Rhea 18324; KEGG R01090; MetaNetX MNXR96229

11. 2-oxoisovalerate dehydrogenase (acylating; 4-methyl-2-oxopentaoate), EC 1.2.1.25
   4-methyl-2-oxopentanoate + Coenzyme A + Nicotinamide adenine dinucleotide <-> Carbon dioxide + Isovaleryl-CoA + Nicotinamide adenine dinucleotide - reduced  (cytosol)
   MetaNetX MNXR3955

12. 3 hydroxyisobutyrate dehydrogenase, EC 1.1.1.31
   3-hydroxy-2-methylpropanoate + Nicotinamide adenine dinucleotide -> 2-methyl-3-oxopropanoate + proton + Nicotinamide adenine dinucleotide - reduced  (cytosol)
   Genes: SA31_RS25370 or SA31_RS07635
   MetaNetX MNXR2960

13. methylmalonate-semialdehyde dehydrogenase, EC 1.2.1.27
   2-methyl-3-oxopropanoate + Coenzyme A + Nicotinamide adenine dinucleotide -> Carbon dioxide + Nicotinamide adenine dinucleotide - reduced + Propanoyl-CoA  (cytosol)
   Genes: SA31_RS26775
   MetaNetX MNXR3609

14. (2R,3S)-3-methylmalate:NAD+ oxidoreductase
   D-erythro-3-Methylmalate + Nicotinamide adenine dinucleotide -> 2-Oxobutanoate + Carbon dioxide + Nicotinamide adenine dinucleotide - reduced  (cytosol)
   Genes: 1265682.3.1098.peg

15. (S)-2-Aceto-2-hydroxybutanoate pyruvate-lyase (carboxylating), EC 2.2.1.6
   2-Oxobutanoate + Hydroxy ethyl Thiamin diphosphate <-> (S)-2-Aceto-2-hydroxybutanoate + Thiamine diphosphate  (cytosol)
   Genes: 1265682.3.1101_6.peg or 1265682.3.1102_7.peg or 1265682.3.1492_6.peg or 1265682.3.1493_7.peg or 1265682.3.4225_7.peg or 1265682.3.4226_6.peg
   MetaNetX MNXR79679

16. (S)-2-Aceto-2-hydroxybutanoate isomerase, EC 1.1.1.86, 5.4.99.3
   (S)-2-Aceto-2-hydroxybutanoate <-> (R)-3-Hydroxy-3-methyl-2-oxopentanoate  (cytosol)
   Genes: (WP_000024941.1 or SA31_RS25705) or (WP_000024941.1 or SA31_RS25705)
   MetaNetX MNXR76597

17. (R)-2,3-Dihydroxy-3-methylpentanoate:NADP+ oxidoreductase, EC 1.1.1.86
   (R)-2,3-Dihydroxy-3-methylpentanoate + Nicotinamide adenine dinucleotide phosphate <-> (R)-3-Hydroxy-3-methyl-2-oxopentanoate + proton + Nicotinamide adenine dinucleotide phosphate - reduced  (cytosol)
   Genes: (SA31_RS25705 or WP_000024941.1) or (SA31_RS25705 or WP_000024941.1)
   MetaNetX MNXR83171

18. ketol-acid reductoisomerase (2-Acetolactate), EC 1.1.1.86
   (S)-2-Aceto-2-hydroxybutanoate + proton + Nicotinamide adenine dinucleotide phosphate - reduced <-> (R)-2,3-Dihydroxy-3-methylpentanoate + Nicotinamide adenine dinucleotide phosphate  (cytosol)
   Genes: 1265682.3.4218.peg

19. Dihydroxy-acid dehydratase (2,3-dihydroxy-3-methylpentanoate), EC 4.2.1.9
   (R)-2,3-Dihydroxy-3-methylpentanoate -> 3-methyl-2-oxopentanoate + Water  (cytosol)
   Genes: 1265682.3.4223.peg
   MetaNetX MNXR79704

20. pyruvatethiamin diphosphate acetaldehydetransferase, EC 2.2.1.6
   proton + Pyruvate + Thiamine diphosphate -> Carbon dioxide + Hydroxy ethyl Thiamin diphosphate  (cytosol)
   Genes: SA31_RS07720 or ((SA31_RS13390 or SA31_RS11645 or SA31_RS25745) and (SA31_RS25740 or SA31_RS11650 or SA31_RS13395 or WP_001563086.1)) or SA31_RS11835 or WP_000168438.1 or SA31_RS07720
   MetaNetX MNXR73600

21. 2-Acetolactate pyruvate-lyase (carboxylating), EC 2.2.1.6
   (S)-2-Acetolactate + Thiamine diphosphate <-> Hydroxy ethyl Thiamin diphosphate + Pyruvate  (cytosol)
   Genes: 1265682.3.1101_6.peg or 1265682.3.1102_7.peg or 1265682.3.1492_6.peg or 1265682.3.1493_7.peg or 1265682.3.4225_7.peg or 1265682.3.4226_6.peg
   MetaNetX MNXR70454

22. acetolactate synthase, EC 2.2.1.6
   proton + 2 Pyruvate -> (S)-2-Acetolactate + Carbon dioxide  (cytosol)
   Genes: WP_000168438.1
   MetaNetX MNXR68259

23. (S)-2-Acetolactate isomerase, EC 5.4.99.3, 1.1.1.86
   (S)-2-Acetolactate <-> 2-Oxo-3-hydroxyisovalerate  (cytosol)
   Genes: 1265682.3.4218.peg
   MetaNetX MNXR74397

24. ketol-acid reductoisomerase (2,3-dihydroxy-3-methylbutanoate), EC 1.1.1.86
   (R)-2,3-Dihydroxy-3-methylbutanoate + Nicotinamide adenine dinucleotide phosphate <-> 2-Oxo-3-hydroxyisovalerate + proton + Nicotinamide adenine dinucleotide phosphate - reduced  (cytosol)
   Genes: 1265682.3.4218.peg
   MetaNetX MNXR74267

25. ketol-acid reductoisomerase (2,3-dihydroxy-3-methylbutanoate), EC 1.1.1.86
   (R)-2,3-Dihydroxy-3-methylbutanoate + Nicotinamide adenine dinucleotide phosphate <-> (S)-2-Acetolactate + proton + Nicotinamide adenine dinucleotide phosphate - reduced  (cytosol)
   Genes: 1265682.3.4218.peg
   MetaNetX MNXR69294

26. Lipoamide synthase, EC 1.2.4.1
   S-Acetyldihydrolipoamide + Thiamine diphosphate -> Hydroxy ethyl Thiamin diphosphate + lipoamide  (cytosol)
   Genes: SA31_RS11835
   MetaNetX MNXR79609

27. 3-isopropylmalate dehydrogenase (EC 1.1.1.85)
   3-Carboxy-2-hydroxy-4-methylpentanoate + Nicotinamide adenine dinucleotide <-> 3-Carboxy-4-methyl-2-oxopentanoate + proton + Nicotinamide adenine dinucleotide - reduced  (cytosol)
   Genes: 1265682.3.1098.peg
   MetaNetX MNXR3132

28. 2-Oxo-4-methyl-3-carboxypentanoate decarboxylation, EC 1.1.1.85
   3-Carboxy-4-methyl-2-oxopentanoate + proton -> 4-methyl-2-oxopentanoate + Carbon dioxide  (cytosol)
   MetaNetX MNXR3962

29. 3-isopropylmalate dehydratase, EC 4.2.1.33
   3-Carboxy-2-hydroxy-4-methylpentanoate <-> 2-Isopropylmaleate + Water  (cytosol)
   Genes: 1265682.3.1029_16.peg or 1265682.3.1030_15.peg or 1265682.3.1096_16.peg or 1265682.3.1097_15.peg
   MetaNetX MNXR3134

30. 2-isopropylmalate hydratase, EC 4.2.1.33
   2-Isopropylmaleate + Water <-> 3-Carboxy-3-hydroxy-4-methylpentanoate  (cytosol)
   Genes: 1265682.3.1029_16.peg or 1265682.3.1030_15.peg or 1265682.3.1096_16.peg or 1265682.3.1097_15.peg
   MetaNetX MNXR3133

31. 2-Methylacetyl-CoA thiolase, EC 2.3.1.16
   2-methylacetoacetyl-CoA(4-) + Coenzyme A -> Acetyl-CoA + Propanoyl-CoA  (cytosol)
   Genes: SA31_RS07640 or WP_000438781.1 or WP_001248128.1 or SA31_RS25375
   MetaNetX MNXR342

32. (2R,3S)-2-methylmalyl-CoA hydro-lyase (2-methylfumaryl-CoA-forming)
   L-erythro-3-Methylmalyl-CoA <-> Water + proton + Mesaconyl-CoA  (cytosol)
   Genes: SA31_RS25370 or SA31_RS07635

33. methylmalonate-semialdehyde dehydrogenase (propanol), EC 1.2.1.27
   Coenzyme A + Nicotinamide adenine dinucleotide + Propanal -> proton + Nicotinamide adenine dinucleotide - reduced + Propanoyl-CoA  (cytosol)
   Genes: SA31_RS21795
   MetaNetX MNXR3606

34. methylmalonate-semialdehyde dehydrogenase (malonic semialdehyde), EC 1.2.1.27
   Coenzyme A + 3-oxopropanoate + Nicotinamide adenine dinucleotide -> Acetyl-CoA + Carbon dioxide + Nicotinamide adenine dinucleotide - reduced  (cytosol)
   Genes: SA31_RS26775
   MetaNetX MNXR3607

35. L-Valine carboxy-lyase
   proton + L-valine <-> Carbon dioxide + Isobutylamine  (cytosol)
   Genes: WP_000992186.1

Genes: SA31_RS25705, WP_000024941.1, 1265682.3.1099.peg, 1265682.3.1101_6.peg, 1265682.3.1102_7.peg, 1265682.3.1492_6.peg, 1265682.3.1493_7.peg, 1265682.3.4225_7.peg, 1265682.3.4226_6.peg, WP_000168438.1, SA31_RS07720, SA31_RS13390, SA31_RS11645, SA31_RS25745, SA31_RS25740, SA31_RS11650, SA31_RS13395, WP_001563086.1, SA31_RS11835, SA31_RS25870, 1265682.3.4218.peg, SA31_RS07795, 1265682.3.4223.peg, SA31_RS25370, SA31_RS07635, 1265682.3.4224_18.peg, 1265682.3.1098.peg, 1265682.3.1029_16.peg, 1265682.3.1030_15.peg, 1265682.3.1096_16.peg, 1265682.3.1097_15.peg, SA31_RS07640, WP_000438781.1, WP_001248128.1, SA31_RS25375, SA31_RS26775, SA31_RS21795, WP_000992186.1, 1265682.3.1634.peg

Subsystem: Valine, leucine, and isoleucine metabolism